One subsystem of Path2Models BMID000000142050, a genome-scale metabolic model of Corynebacterium diphtheriae (strain 241): 2 reactions and 2 genes.
The model assigns no subsystems; reactions are grouped by the KEGG pathway of their KEGG reaction, so a group may be only a fragment of its pathway. Arrows are two-way because the pipeline did not curate directions.

1. (S)-3-Hydroxybutanoyl-CoA hydro-lyase, EC 4.2.1.-, 4.2.1.116, 4.2.1.17, 4.2.1.55
   H2O + crotonoyl-CoA(4-) ⇌ (S)-3-hydroxybutanoyl-CoA(4-)  (intracellular)
   Genes: CD241_0716

2. Glutaryl-CoA:dihydrolipoamide S-succinyltransferase, EC 2.3.1.61
   dihydrolipoylprotein + glutaryl-CoA(5-) ⇌ CoA + [Dihydrolipoyllysine-residue succinyltransferase] S-glutaryldihydrolipoyllysine  (intracellular)
   Genes: CD241_1574

Subsystem: Lysine degradation